One subsystem of Path2Models BMID000000141303, a genome-scale metabolic model of Mycobacterium intracellulare MOTT-02: 2 reactions and 2 genes.
The model assigns no subsystems; reactions are grouped by the KEGG pathway of their KEGG reaction, so a group may be only a fragment of its pathway. Arrows are two-way because the pipeline did not curate directions.

reaction | equation | compartment | EC | gene rule | PMID
sterol,NADPH:oxygen oxidoreductase (14-methyl cleaving) | 4 H2O + formate + 3 NADP(+) + 4α-methyl-5α-ergosta-8,14,24(28)-trien-3β-ol ⇌ 2 H(+) + obtusifoliol + 3 dioxygen + 3 NADPH | intracellular | 1.14.13.70 | OCO_06010 or OCO_10820 | -
Lanosterol,NADPH:oxygen oxidoreductase (14-methyl cleaving) | 2 H(+) + 3 dioxygen + lanosterol + 3 NADPH ⇌ 4,4-dimethyl-5alpha-cholesta-8,14,24-trien-3beta-ol + 4 H2O + formate + 3 NADP(+) | intracellular | 1.14.13.70 | OCO_06010 or OCO_10820 | -

Subsystem: Steroid biosynthesis